Biosynthesis of nucleotide sugars - Wolbachia endosymbiont of Wiebesia pumilae
KEGG pathway wew01250
Organism: Wolbachia endosymbiont of Wiebesia pumilae (Prokaryotes > Bacteria > Alphaproteobacteria > Wolbachia)
Derived from the reference map by orthology, which does not show that the pathway is active here.
Only part of this genome's gene assignments is listed here.
Class: Pathway map

UDP-MurNAc biosynthesis, Fru-6P => UDP-MurNAc (module M00995, partly present):
1. D-Fructose 6-phosphate => D-Glucosamine 6-phosphate. L-Glutamine + D-Fructose 6-phosphate <=> L-Glutamate + D-Glucosamine 6-phosphate (R00768, EC 2.6.1.16). Catalysed by glutamine---fructose-6-phosphate transaminase (isomerizing): glmS (HUB92_06580).
2. D-Glucosamine 6-phosphate => alpha-D-Glucosamine 1-phosphate. Reaction R02060.
3. alpha-D-Glucosamine 1-phosphate => N-Acetyl-alpha-D-glucosamine 1-phosphate. Acetyl-CoA + alpha-D-Glucosamine 1-phosphate <=> CoA + N-Acetyl-alpha-D-glucosamine 1-phosphate (R05332, EC 2.3.1.157). Catalysed by bifunctional UDP-N-acetylglucosamine pyrophosphorylase / glucosamine-1-phosphate N-acetyltransferase: glmU (HUB92_05865).
4. N-Acetyl-alpha-D-glucosamine 1-phosphate => UDP-N-acetyl-alpha-D-glucosamine. UTP + N-Acetyl-alpha-D-glucosamine 1-phosphate <=> Diphosphate + UDP-N-acetyl-alpha-D-glucosamine (R00416, EC 2.7.7.23). Catalysed by bifunctional UDP-N-acetylglucosamine pyrophosphorylase / glucosamine-1-phosphate N-acetyltransferase: glmU.
5. UDP-N-acetyl-alpha-D-glucosamine => UDP-N-acetyl-3-(1-carboxyvinyl)-D-glucosamine. Phosphoenolpyruvate + UDP-N-acetyl-alpha-D-glucosamine <=> UDP-N-acetyl-3-(1-carboxyvinyl)-D-glucosamine + Orthophosphate (R00660, EC 2.5.1.7). Catalysed by UDP-N-acetylglucosamine 1-carboxyvinyltransferase: murA (HUB92_03460).
6. UDP-N-acetyl-3-(1-carboxyvinyl)-D-glucosamine => UDP-N-acetylmuramate. UDP-N-acetylmuramate + NAD+ <=> UDP-N-acetyl-3-(1-carboxyvinyl)-D-glucosamine + NADH + H+ (R03191, EC 1.3.1.98). Catalysed by UDP-N-acetylmuramate dehydrogenase: murB (HUB92_06565). Alternatively: UDP-N-acetylmuramate + NADP+ <=> UDP-N-acetyl-3-(1-carboxyvinyl)-D-glucosamine + NADPH + H+ (R03192, EC 1.3.1.98). Catalysed by UDP-N-acetylmuramate dehydrogenase: murB.

Further reactions:
- D-Mannose 6-phosphate <=> D-Mannose 1-phosphate (R01818, EC 5.4.2.8). Catalysed by phosphomannomutase: HUB92_01910.
